Carbon fixation in photosynthetic organisms - Xanthomonas citri pv. fuscans
KEGG pathway xfu00710
Organism: Xanthomonas citri pv. fuscans (Prokaryotes > Bacteria > other Gammaproteobacteria > Xanthomonas)
Derived from the reference map by orthology, which does not show that the pathway is active here.
Class: Metabolism > Energy metabolism

CAM (Crassulacean acid metabolism), dark (module M00168, complete in this genome)
Step 1: Phosphoenolpyruvate + CO2 => Oxaloacetate. Orthophosphate + Oxaloacetate <=> H2O + Phosphoenolpyruvate + CO2 (R00345, EC 4.1.1.31). Catalysed by phosphoenolpyruvate carboxylase: ppc (XFF4834R_chr08120).
Step 2: Oxaloacetate => (S)-Malate. (S)-Malate + NAD+ <=> Oxaloacetate + NADH + H+ (R00342, EC 1.1.1.37). Catalysed by malate dehydrogenase: XFF4834R_chr10120.

Reductive pentose phosphate cycle (Calvin cycle) (module M00165, partly present)
Step 1: CO2 + D-Ribulose 1,5-bisphosphate => 3-Phospho-D-glycerate. Reaction R00024. No gene is listed for this step.
Step 2: 3-Phospho-D-glycerate => 3-Phospho-D-glyceroyl phosphate. ATP + 3-Phospho-D-glycerate <=> ADP + 3-Phospho-D-glyceroyl phosphate (R01512, EC 2.7.2.3). Catalysed by phosphoglycerate kinase: pgk (XFF4834R_chr13020).
Step 3: 3-Phospho-D-glyceroyl phosphate => D-Glyceraldehyde 3-phosphate. D-Glyceraldehyde 3-phosphate + Orthophosphate + NAD+ <=> 3-Phospho-D-glyceroyl phosphate + NADH + H+ (R01061, EC 1.2.1.12). Catalysed by glyceraldehyde 3-phosphate dehydrogenase (phosphorylating): gapA (XFF4834R_chr12980).
Step 4: D-Glyceraldehyde 3-phosphate <=> Glycerone phosphate (R01015, EC 5.3.1.1). Catalysed by triosephosphate isomerase (TIM): tpiA (XFF4834R_chr27030).
Step 5: D-Glyceraldehyde 3-phosphate + Glycerone phosphate => D-Fructose 1,6-bisphosphate. D-Fructose 1,6-bisphosphate <=> Glycerone phosphate + D-Glyceraldehyde 3-phosphate (R01068, EC 4.1.2.13). Catalysed by fructose-bisphosphate aldolase, class I: XFF4834R_chr13050.
Step 6: D-Fructose 1,6-bisphosphate => D-Fructose 6-phosphate. D-Fructose 1,6-bisphosphate + H2O <=> D-Fructose 6-phosphate + Orthophosphate (R00762, EC 3.1.3.11). Catalysed by fructose-1,6-bisphosphatase I: XFF4834R_chr01300.
Step 7: D-Fructose 6-phosphate + D-Glyceraldehyde 3-phosphate <=> D-Erythrose 4-phosphate + D-Xylulose 5-phosphate (R01067, EC 2.2.1.1). Catalysed by transketolase: tktA (XFF4834R_chr12790).
Step 8: D-Erythrose 4-phosphate + Glycerone phosphate => Sedoheptulose 1,7-bisphosphate. Sedoheptulose 1,7-bisphosphate <=> Glycerone phosphate + D-Erythrose 4-phosphate (R01829, EC 4.1.2.13). Catalysed by fructose-bisphosphate aldolase, class I: XFF4834R_chr13050.
Step 9: From the product of step 7: D-Erythrose 4-phosphate + D-Fructose 6-phosphate => Sedoheptulose 7-phosphate + D-Glyceraldehyde 3-phosphate. Sedoheptulose 7-phosphate + D-Glyceraldehyde 3-phosphate <=> D-Erythrose 4-phosphate + D-Fructose 6-phosphate (R08575, EC 2.2.1.2). Catalysed by transaldolase: talB (XFF4834R_chr09090).
Step 10: From the product of step 8: Sedoheptulose 1,7-bisphosphate => Sedoheptulose 7-phosphate. Reaction R01845. No gene is listed for this step.
Step 11: Sedoheptulose 7-phosphate + D-Glyceraldehyde 3-phosphate <=> D-Ribose 5-phosphate + D-Xylulose 5-phosphate (R01641, EC 2.2.1.1). Catalysed by transketolase: tktA.
Step 12: D-Ribose 5-phosphate <=> D-Ribulose 5-phosphate (R01056, EC 5.3.1.6). Catalysed by ribose 5-phosphate isomerase A: rpiA (XFF4834R_chr12330); ribose 5-phosphate isomerase B: XFF4834R_chr00830.
Step 13: From the product of step 11: D-Xylulose 5-phosphate => D-Ribulose 5-phosphate. D-Ribulose 5-phosphate <=> D-Xylulose 5-phosphate (R01529, EC 5.1.3.1). Catalysed by ribulose-phosphate 3-epimerase: XFF4834R_chr04620.
Step 14: D-Ribulose 5-phosphate => D-Ribulose 1,5-bisphosphate. Reaction R01523. No gene is listed for this step.

Further reactions
  (S)-Malate <=> Pyruvate + CO2. (S)-Malate + NADP+ <=> Pyruvate + CO2 + NADPH + H+ (R00216, EC 1.1.1.40). Catalysed by malate dehydrogenase (oxaloacetate-decarboxylating)(NADP+): maeB (XFF4834R_chr11770).

Modules complete in this genome
  CAM (Crassulacean acid metabolism), dark (M00168)
